AGORA2 Streptococcus pneumoniae GA13856: Propanoate metabolism
Organism: Streptococcus pneumoniae GA13856
3 reactions and 4 genes.

1. 2-Oxobutanoate formate lyase (OBTFL), EC 2.3.1.54
   2-Oxobutanoate + CoA -> Formate + Propanoyl-CoA  (cytosol)
   Genes: SPAR34_RS05170 or SPAR34_RS04295
   MetaNetX MNXR3938

2. Phosphate acetyltransferase (PTA2), EC 2.3.1.8
   phosphate + Propanoyl-CoA -> CoA + Propanoyl phosphate  (cytosol)
   Genes: SPAR34_RS08050
   MetaNetX MNXR4501

3. Propionate kinase (PPAKr), EC 2.7.2.1
   ADP + Propanoyl phosphate <-> ATP + Propionate  (cytosol)
   Genes: SPAR34_RS12330
   MetaNetX MNXR4375

Genes: SPAR34_RS05170, SPAR34_RS04295, SPAR34_RS12330, SPAR34_RS08050